Terpenoid backbone biosynthesis in Rothia dentocariosa
Subsystem of 2047.689 (emmamglass/PATHGENN), a genome-scale metabolic model of Rothia dentocariosa. It holds 12 reactions and 12 genes.
The model file names no subsystems; reactions are grouped by the subsystem or pathway that their identifiers have in BiGG, VMH, KEGG or MetaCyc, so a group may be only a fragment of its pathway.
Identifiers like rdn:HMPREF0733_11268 are KEGG genes, often of other species, which seem to stand in for this genome's matching genes.

1. 2-C-methyl-D-erythritol 2,4-cyclodiphosphate synthase, EC 4.6.1.12
   2-C-methyl-D-erythritol2-4-cyclodiphosphate + CMP → 2-phospho-4--cytidine5-diphospho-2-C-methyl-D-erythritol  (cytosol)
   Genes: rdn:HMPREF0733_11268

2. Cdp-Me Kinase, EC 2.7.1.148
   4--cytidine5-diphospho-2-C-methyl-D-erythritol + ATP ⇌ ADP + H+ + 2-phospho-4--cytidine5-diphospho-2-C-methyl-D-erythritol  (cytosol)
   Genes: rdn:HMPREF0733_11408

3. (E)-4-hydroxy-3-methylbut-2-en-1-yl-diphosphate:oxidized ferredoxin, EC 1.17.7.1
   2 H+ + 2-C-methyl-D-erythritol2-4-cyclodiphosphate + 2 Reducedferredoxin ⇌ H2O + 1-Hydroxy-2-methyl-2-butenyl 4-diphosphate + 2 Oxidizedferredoxin  (cytosol)
   Genes: rdn:HMPREF0733_11542

4. (E)-4-hydroxy-3-methylbut-2-en-1-yl diphosphate reductase, EC 1.17.1.2
   1-Hydroxy-2-methyl-2-butenyl 4-diphosphate + NADH + H+ → DMAPP + H2O + NAD  (cytosol)
   Genes: rdn:HMPREF0733_10200 or mtho:MOTHE_c13140 or sth:STH1670

5. (2E,6E)-farnesyl diphosphate synthetase, EC 2.5.1.1
   Isopentenyldiphosphate + DMAPP → PPi + H+ + Geranyldiphosphate  (cytosol)
   Genes: rdn:HMPREF0733_11659

6. Z-farnesyl diphosphate synthase, EC 2.5.1.68
   Isopentenyldiphosphate + Geranyldiphosphate → PPi + H+ + (2Z,6E)-Farnesyl diphosphate  (cytosol)
   Genes: rdn:HMPREF0733_11386

7. (2E,6E)-farnesyl diphosphate synthase, EC 2.5.1.10
   Isopentenyldiphosphate + Geranyldiphosphate → PPi + H+ + Farnesyldiphosphate  (cytosol)
   Genes: rdn:HMPREF0733_11659

8. Trans,Trans-Farnesyl-Diphosphate:Isopentenyl-Diphosphate Farnesyltranstransferase, EC 2.5.1.29
   Isopentenyldiphosphate + Farnesyldiphosphate → Geranylgeranyl diphosphate + PPi + H+  (cytosol)
   Genes: rdn:HMPREF0733_11659

9. Heppp Synthase, EC 2.5.1.30
   4 Isopentenyldiphosphate + Farnesyldiphosphate → all-trans-Heptaprenyl diphosphate + 4 PPi + 4 H+  (cytosol)
   Genes: rdn:HMPREF0733_10406

10. (E)-4-hydroxy-3-methylbut-2-en-1-yl diphosphate reductase, EC 1.17.1.2
   NADPH + H+ + 1-Hydroxy-2-methyl-2-butenyl 4-diphosphate → H2O + NADP + Isopentenyldiphosphate  (cytosol)
   Genes: rdn:HMPREF0733_10200 or mtho:MOTHE_c13140 or sth:STH1670

11. Di-Trans,Poly-Cis-Decaprenyl-Diphosphate:Isopentenyl-Diphosphate, EC 2.5.1.31
   trans,trans,cis-Geranylgeranyl diphosphate + 7 Isopentenyldiphosphate → Bactoprenyl diphosphate + 7 PPi + 7 H+  (cytosol)
   Genes: rdn:HMPREF0733_11919

12. 1-Deoxy-D-xylulose-5-phosphate isomeroreductase, EC 1.1.1.267
   2-C-methyl-D-erythritol4-phosphate + NADP ⇌ NADPH + H+ + 1-deoxy-D-xylulose5-phosphate  (cytosol)
   Genes: psim:KR76_10670 or rdn:HMPREF0733_11540